iPicre1230 (pnnl/p_celeri_GEM): Oxidative phosphorylation
Organism: an organism or community that the file does not name
8 reactions and 30 genes.

reaction | equation | compartment | EC | gene rule | PMID
F0F1-ATP synthase Complex V | ADP + Phosphate → ATP + H2O | mitochondrion | - | Pren_g00163 and Pren_g08689 and Pren_g11980 and Pren_g12075 and Pren_g12040 and Pren_g10237 and (Pren_g06395 or Pren_g09573) and Pren_g07341 | -
Inorganic_diphosphatase | H2O + Diphosphate → 2 Phosphate | chloroplast | 3.6.1.1 | Pren_g04979 or Pren_g11922 or Pren_g11973 or Pren_g06449 | -
inorganic_pyrophosphatase | H2O + Diphosphate → 2 Phosphate | mitochondrion | 3.6.1.1 | Pren_g04979 or Pren_g11922 or Pren_g11973 or Pren_g06449 | -
NADH:ubiquinone oxidoreductase Complex I | H+ + NADH + Ubiquinone → NAD+ + Ubiquinol | mitochondrion | - | Pren_g11676 and Pren_g01898 and Pren_g01865 and Pren_g07017 and Pren_g11492 and Pren_g07967 and Pren_g07794 and Pren_g04108 and Pren_g06228 and Pren_g08765 | -
Inorganic_diphosphatase | H2O + Diphosphate → H+ + 2 Phosphate | cytosol | 3.6.1.1 | Pren_g06846 or Pren_g06449 or Pren_g11922 or Pren_g11973 | -
Cytochrome c peroxidase, mitochondrial | 2 Ferrocytochrome c + Hydrogen peroxide → 2 Ferricytochrome c + 2 H2O | mitochondrion | - | Pren_g07689 or Pren_g10916 or Pren_g02795 or Pren_g02793 | -
ubiquinol-cytochrome c oxidoreductase Complex III | 2 Ferricytochrome c [mitochondrion] + 2 H+ [mitochondrion] + Ubiquinol [mitochondrion] → 2 Ferrocytochrome c [mitochondrion] + 2 H+ [cytosol] + Ubiquinone [mitochondrion] | several | - | Pren_g12306 and Pren_g10334 | -
cytochrome c oxidase Complex IV | 4 Ferrocytochrome c [mitochondrion] + 4 H+ [mitochondrion] + O2 [mitochondrion] → 4 Ferricytochrome c [mitochondrion] + 4 H+ [cytosol] + 2 H2O [mitochondrion] | several | - | Pren_g12306 and Pren_g10334 | -

Genes: Pren_g00163, Pren_g08689, Pren_g11980, Pren_g12075, Pren_g12040, Pren_g10237, Pren_g06395, Pren_g09573, Pren_g07341, Pren_g07689, Pren_g10916, Pren_g02795, Pren_g02793, Pren_g12306, Pren_g10334, Pren_g04979, Pren_g11922, Pren_g11973, Pren_g06449, Pren_g11676, Pren_g01898, Pren_g01865, Pren_g07017, Pren_g11492, Pren_g07967, Pren_g07794, Pren_g04108, Pren_g06228, Pren_g08765, Pren_g06846